One subsystem of AGORA2 Enterococcus faecalis UAA702, a genome-scale metabolic model of Enterococcus faecalis UAA702, version 2.01: 11 reactions and 13 genes.

reaction | equation | compartment | EC | gene rule | PMID
3-deoxy-D-arabino-heptulosonate 7-phosphate synthetase | D-Erythrose 4-phosphate + H2O + Phosphoenolpyruvate → 2-Dehydro-3-deoxy-D-arabino-heptonate 7-phosphate + phosphate | cytosol | 4.1.2.15 | UK1_RS11005 and unknown genes | -
3-dehydroquinate synthase | 2-Dehydro-3-deoxy-D-arabino-heptonate 7-phosphate → 3-Dehydroquinate + phosphate | cytosol | 4.2.3.4 | UK1_RS11010 | -
3-dehydroquinate dehydratase, irreversible | 3-Dehydroquinate → 3-Dehydroshikimate + H2O | cytosol | 4.2.1.10 | UK1_RS11800 | -
shikimate dehydrogenase | 3-Dehydroshikimate + H+ + NADPH ⇌ NADP+ + Shikimate | cytosol | 1.1.1.25 | UK1_RS11000 | -
shikimate kinase | ATP + Shikimate → ADP + H+ + Shikimate 5-phosphate | cytosol | 2.7.1.71 | 1158640.3.1396_1.peg | -
3-phosphoshikimate 1-carboxyvinyltransferase | Phosphoenolpyruvate + Shikimate 5-phosphate ⇌ 5-O-(1-Carboxyvinyl)-3-phosphoshikimate + phosphate | cytosol | 2.5.1.19 | 1158640.3.1395.peg | -
chorismate synthase | 5-O-(1-Carboxyvinyl)-3-phosphoshikimate → chorismate + phosphate | cytosol | 4.2.3.5 | 1158640.3.1393_9.peg | -
chorismate mutase | chorismate → Prephenate | cytosol | 5.4.99.5 | 1158640.3.236_10.peg or 1158640.3.2633_10.peg | -
L-arogenate:2-oxoglutarate aminotransferase | L-Arogenate + Oxaloacetate ⇌ L-aspartate + Prephenate | cytosol | 2.6.1.57 | 1158640.3.151_21.peg or 1158640.3.2148_21.peg or 1158640.3.774_21.peg | -
prephenate dehydratase | H+ + Prephenate → CO2 + H2O + keto-phenylpyruvate | cytosol | 4.2.1.51 | 1158640.3.1397_13.peg | -
Phenylalanine Transaminase | 2-Oxoglutarate + L-phenylalanine ⇌ L-glutamate + keto-phenylpyruvate | cytosol | 2.6.1.1, 2.6.1.42, 2.6.1.5, 2.6.1.57, 2.6.1.58, 2.6.1.9 | 1158640.3.151_21.peg or 1158640.3.2148_21.peg or 1158640.3.774_21.peg | -

Subsystem: Phenylalanine metabolism